Nucleotide metabolism - Brevundimonas sp. NIBR11
KEGG pathway bren01232
Organism: Brevundimonas sp. NIBR11 (Prokaryotes > Bacteria > Alphaproteobacteria > Brevundimonas)
Genes are placed on KEGG's reference pathway by orthology. The organism may not use every step.
Only part of this genome's gene assignments is listed here.
Class: Pathway map

## Pyrimidine deoxyribonucleotide biosynthesis, UDP => dTTP (module M00938, complete in this genome)
1) UDP <=> dUDP. dUDP + Thioredoxin disulfide + H2O <=> Thioredoxin + UDP (R02018, EC 1.17.4.1). Catalysed by ribonucleoside-diphosphate reductase beta chain: nrdB (KKHFBJBL_03149).
2) dUDP <=> dUTP. ATP + dUDP <=> ADP + dUTP (R02331, EC 2.7.4.6). Catalysed by nucleoside-diphosphate kinase: ndk (KKHFBJBL_01142).
3) dUTP => dUMP. dUTP + H2O <=> dUMP + Diphosphate (R02100, EC 3.6.1.23). Catalysed by dUTP diphosphatase: dut (KKHFBJBL_02881).
4) dUMP => dTMP. dUMP + 5,10-Methylenetetrahydrofolate <=> Dihydrofolate + dTMP (R02101, EC 2.1.1.45). Catalysed by thymidylate synthase: thyA (KKHFBJBL_01235).
5) dTMP => dTDP. ATP + dTMP <=> ADP + dTDP (R02094, EC 2.7.4.9). Catalysed by dTMP kinase: tmk (KKHFBJBL_01394).
6) dTDP <=> dTTP. ATP + dTDP <=> ADP + dTTP (R02093, EC 2.7.4.6). Catalysed by nucleoside-diphosphate kinase: ndk.

## Guanine ribonucleotide biosynthesis, IMP => GDP,GTP (module M00050, complete in this genome)
1) IMP => Xanthosine 5'-phosphate. IMP + NAD+ + H2O <=> Xanthosine 5'-phosphate + NADH + H+ (R01130, EC 1.1.1.205). Catalysed by IMP dehydrogenase: guaB (KKHFBJBL_00926).
2) Xanthosine 5'-phosphate => GMP. ATP + Xanthosine 5'-phosphate + Ammonia <=> AMP + Diphosphate + GMP (R01230, EC 6.3.5.2). Catalysed by GMP synthase (glutamine-hydrolysing): guaA (KKHFBJBL_00931). Alternatively: ATP + Xanthosine 5'-phosphate + L-Glutamine + H2O <=> AMP + Diphosphate + GMP + L-Glutamate (R01231, EC 6.3.5.2). Catalysed by GMP synthase (glutamine-hydrolysing): guaA.
3) GMP <=> GDP. ATP + GMP <=> ADP + GDP (R00332, EC 2.7.4.8). Catalysed by guanylate kinase: gmk (KKHFBJBL_01823).
4) GDP <=> GTP. ATP + GDP <=> ADP + GTP (R00330, EC 2.7.4.6). Catalysed by nucleoside-diphosphate kinase: ndk.

## Pyrimidine ribonucleotide biosynthesis, UMP => UDP/UTP,CDP/CTP (module M00052, complete in this genome)
1) UMP <=> UDP. ATP + UMP <=> ADP + UDP (R00158, EC 2.7.4.22). Catalysed by uridylate kinase: pyrH (KKHFBJBL_01431).
2) UDP <=> UTP. ATP + UDP <=> ADP + UTP (R00156, EC 2.7.4.6). Catalysed by nucleoside-diphosphate kinase: ndk.
3) UTP => CTP. ATP + UTP + Ammonia <=> ADP + Orthophosphate + CTP (R00571, EC 6.3.4.2). Catalysed by CTP synthase: pyrG (KKHFBJBL_01404). Alternatively: ATP + UTP + L-Glutamine + H2O <=> ADP + Orthophosphate + CTP + L-Glutamate (R00573, EC 6.3.4.2). Catalysed by CTP synthase: pyrG.
4) CTP <=> CDP. ATP + CDP <=> ADP + CTP (R00570, EC 2.7.4.6). Catalysed by nucleoside-diphosphate kinase: ndk.

## Adenine ribonucleotide biosynthesis, IMP => ADP,ATP (module M00049, complete in this genome)
1) IMP => N6-(1,2-Dicarboxyethyl)-AMP. GTP + IMP + L-Aspartate <=> GDP + Orthophosphate + N6-(1,2-Dicarboxyethyl)-AMP (R01135, EC 6.3.4.4). Catalysed by adenylosuccinate synthase: purA (KKHFBJBL_00488).
2) N6-(1,2-Dicarboxyethyl)-AMP => AMP. N6-(1,2-Dicarboxyethyl)-AMP <=> Fumarate + AMP (R01083, EC 4.3.2.2). Catalysed by adenylosuccinate lyase: purB (KKHFBJBL_00526).
3) AMP <=> ADP. ATP + AMP <=> 2 ADP (R00127, EC 2.7.4.3). Catalysed by adenylate kinase: adk (KKHFBJBL_01071).
4) ADP <=> ATP. ATP + NDP <=> ADP + Nucleoside triphosphate (R00331, EC 2.7.4.6). Catalysed by nucleoside-diphosphate kinase: ndk.

## Deoxyribonucleotide biosynthesis, ADP/GDP/CDP/UDP => dATP/dGTP/dCTP/dUTP (module M00053, partly present)
1) ADP => dADP. dADP + Thioredoxin disulfide + H2O <=> Thioredoxin + ADP (R02017, EC 1.17.4.1). Catalysed by ribonucleoside-diphosphate reductase beta chain: nrdB.
2) dADP <=> dATP. ATP + dADP <=> ADP + dATP (R01137, EC 2.7.4.6). Catalysed by nucleoside-diphosphate kinase: ndk.
3) New starting compound: GDP => dGDP. dGDP + Thioredoxin disulfide + H2O <=> GDP + Thioredoxin (R02019, EC 1.17.4.1). Catalysed by ribonucleoside-diphosphate reductase beta chain: nrdB.
4) dGDP <=> dGTP. ATP + dGDP <=> ADP + dGTP (R01857, EC 2.7.4.6). Catalysed by nucleoside-diphosphate kinase: ndk.
5) New starting compound: CDP => dCDP. dCDP + Thioredoxin disulfide + H2O <=> Thioredoxin + CDP (R02024, EC 1.17.4.1). Catalysed by ribonucleoside-diphosphate reductase beta chain: nrdB.
6) dCDP <=> dCTP. ATP + dCDP <=> ADP + dCTP (R02326, EC 2.7.4.6). Catalysed by nucleoside-diphosphate kinase: ndk.
7) New starting compound: UDP <=> dUDP. Reaction R02018 (nrdB), as in step 1 of module M00938.
8) dUDP <=> dUTP. Reaction R02331 (ndk), as in step 2 of module M00938.

## Further reactions
  IMP => Inosine. IMP + H2O <=> Inosine + Orthophosphate (R01126, EC 3.1.3.5). Catalysed by 5'/3'-nucleotidase: surE (KKHFBJBL_00986).
  AMP => Adenosine. AMP + H2O <=> Adenosine + Orthophosphate (R00183, EC 3.1.3.5). Catalysed by 5'/3'-nucleotidase: surE.
  GMP => Guanosine. GMP + H2O <=> Guanosine + Orthophosphate (R01227, EC 3.1.3.5). Catalysed by 5'/3'-nucleotidase: surE.
  AMP => Adenine. AMP + H2O <=> Adenine + D-Ribose 5-phosphate (R00182, EC 3.2.2.4). Catalysed by AMP nucleosidase: amn (KKHFBJBL_02605).
  Adenine => Hypoxanthine. Adenine + H2O <=> Hypoxanthine + Ammonia (R01244, EC 3.5.4.2). Catalysed by adenine deaminase: KKHFBJBL_01972.
  Hypoxanthine => IMP. IMP + Diphosphate <=> Hypoxanthine + 5-Phospho-alpha-D-ribose 1-diphosphate (R01132, EC 2.4.2.8). Catalysed by hypoxanthine phosphoribosyltransferase: hpt (KKHFBJBL_02548).
  dGMP => Deoxyguanosine. dGMP + H2O <=> Deoxyguanosine + Orthophosphate (R01968, EC 3.1.3.5, 3.1.3.89). Catalysed by 5'/3'-nucleotidase: surE; 5'-nucleotidase: KKHFBJBL_00844.
  Guanine => GMP. GMP + Diphosphate <=> Guanine + 5-Phospho-alpha-D-ribose 1-diphosphate (R01229, EC 2.4.2.8). Catalysed by hypoxanthine phosphoribosyltransferase: hpt.
  dGMP <=> dGDP. ATP + dGMP <=> ADP + dGDP (R02090, EC 2.7.4.8). Catalysed by guanylate kinase: gmk.
  UMP => Uridine. UMP + H2O <=> Uridine + Orthophosphate (R00963, EC 3.1.3.5). Catalysed by 5'/3'-nucleotidase: surE.
  Uridine => UMP. ATP + Uridine <=> ADP + UMP (R00964, EC 2.7.1.48). Catalysed by uridine kinase: udk (KKHFBJBL_01909).
  Uridine => UMP. GTP + Uridine <=> GDP + UMP (R00968, EC 2.7.1.48). Catalysed by uridine kinase: udk.
  CMP => Cytidine. CMP + H2O <=> Cytidine + Orthophosphate (R00511, EC 3.1.3.5). Catalysed by 5'/3'-nucleotidase: surE.
  Cytidine => CMP. ATP + Cytidine <=> ADP + CMP (R00513, EC 2.7.1.48). Catalysed by uridine kinase: udk.
  CMP <=> CDP. ATP + CMP <=> ADP + CDP (R00512, EC 2.7.4.25). Catalysed by CMP/dCMP kinase: cmk (KKHFBJBL_00130).
  Cytidine => CMP. GTP + Cytidine <=> GDP + CMP (R00517, EC 2.7.1.48). Catalysed by uridine kinase: udk.
  dUMP => dUDP. ATP + dUMP <=> ADP + dUDP (R02098, EC 2.7.4.9). Catalysed by dTMP kinase: tmk.
  dUMP => Deoxyuridine. dUMP + H2O <=> Deoxyuridine + Orthophosphate (R02102, EC 3.1.3.5, 3.1.3.89). Catalysed by 5'/3'-nucleotidase: surE; 5'-nucleotidase: KKHFBJBL_00844.
  dCMP => Deoxycytidine. dCMP + H2O <=> Deoxycytidine + Orthophosphate (R01664, EC 3.1.3.5, 3.1.3.89). Catalysed by 5'/3'-nucleotidase: surE; 5'-nucleotidase: KKHFBJBL_00844.
  dCMP <=> dCDP. ATP + dCMP <=> ADP + dCDP (R01665, EC 2.7.4.25). Catalysed by CMP/dCMP kinase: cmk.
  dCTP => dUTP. dCTP + H2O <=> dUTP + Ammonia (R02325, EC 3.5.4.13). Catalysed by dCTP deaminase: dcd (KKHFBJBL_02577).
  dTMP => Thymidine. dTMP + H2O <=> Thymidine + Orthophosphate (R01569, EC 3.1.3.5, 3.1.3.89). Catalysed by 5'/3'-nucleotidase: surE; 5'-nucleotidase: KKHFBJBL_00844.
  dTTP => dTMP. dTTP + H2O <=> dTMP + Diphosphate (R11323, EC 3.6.1.9, 3.6.1.-). Catalysed by nucleoside triphosphate diphosphatase: mazG (KKHFBJBL_01359); nucleoside triphosphate pyrophosphatase: yhdE (KKHFBJBL_00876), yceF (KKHFBJBL_02906).
  Xanthine => Xanthosine 5'-phosphate. Xanthosine 5'-phosphate + Diphosphate <=> Xanthine + 5-Phospho-alpha-D-ribose 1-diphosphate (R02142, EC 2.4.2.8). Catalysed by hypoxanthine phosphoribosyltransferase: hpt.
  Xanthosine 5'-phosphate => Xanthosine. Xanthosine 5'-phosphate + H2O <=> Xanthosine + Orthophosphate (R02719, EC 3.1.3.5). Catalysed by 5'/3'-nucleotidase: surE.
  ATP => AMP. ATP + H2O <=> AMP + Diphosphate (R00087, EC 3.6.1.9). Catalysed by nucleoside triphosphate diphosphatase: mazG.
  GTP => GMP. GTP + H2O <=> GMP + Diphosphate (R00426, EC 3.6.1.9). Catalysed by nucleoside triphosphate diphosphatase: mazG.
  UTP => UMP. UTP + H2O <=> UMP + Diphosphate (R00662, EC 3.6.1.9, 3.6.1.-). Catalysed by nucleoside triphosphate diphosphatase: mazG; nucleoside triphosphate pyrophosphatase: yhdE, yceF.
  CTP => CMP. CTP + H2O <=> CMP + Diphosphate (R00515, EC 3.6.1.9, 3.6.1.-). Catalysed by nucleoside triphosphate diphosphatase: mazG; nucleoside triphosphate pyrophosphatase: yhdE, yceF.
  dIDP <=> dITP. ATP + dIDP <=> ADP + dITP (R03530, EC 2.7.4.6). Catalysed by nucleoside-diphosphate kinase: ndk.
  2'-Deoxyinosine 5'-phosphate => Deoxyinosine. 2'-Deoxyinosine 5'-phosphate + H2O <=> Deoxyinosine + Orthophosphate (R12958, EC 3.1.3.5, 3.1.3.89). Catalysed by 5'/3'-nucleotidase: surE; 5'-nucleotidase: KKHFBJBL_00844.
  IDP <=> ITP. ATP + IDP <=> ADP + ITP (R00722, EC 2.7.4.6). Catalysed by nucleoside-diphosphate kinase: ndk.
  dAMP <=> dADP. ATP + dAMP <=> ADP + dADP (R01547, EC 2.7.4.3). Catalysed by adenylate kinase: adk.
  dAMP => Deoxyadenosine. dAMP + H2O <=> Deoxyadenosine + Orthophosphate (R02088, EC 3.1.3.5, 3.1.3.89). Catalysed by 5'/3'-nucleotidase: surE; 5'-nucleotidase: KKHFBJBL_00844.

## Modules complete in this genome
  Adenine ribonucleotide biosynthesis, IMP => ADP,ATP (M00049)
  Guanine ribonucleotide biosynthesis, IMP => GDP,GTP (M00050)
  Pyrimidine ribonucleotide biosynthesis, UMP => UDP/UTP,CDP/CTP (M00052)
  Pyrimidine deoxyribonucleotide biosynthesis, UDP => dTTP (M00938)
